Ubiquinone and other terpenoid-quinone biosynthesis in Bacteroides sp. UBA7116 & UBA7052 (metagenomic species pangenome msp_0438)
Subsystem of Gut microbiome atlas model msp_0438, a genome-scale metabolic model of Bacteroides sp. UBA7116 & UBA7052 (metagenomic species pangenome msp_0438). It holds 17 reactions.
The model file names no subsystems; reactions are grouped by the subsystem or pathway that their identifiers have in BiGG, VMH, KEGG or MetaCyc, so a group may be only a fragment of its pathway.

1. L-Tyrosine:2-oxoglutarate aminotransferase (rxn00527), EC 2.6.1.1, 2.6.1.1, 2.6.1.9, 2.6.1.5, 2.6.1.57, 2.6.1.9
   2-Oxoglutarate + L-Tyrosine ⇌ L-Glutamate + p-hydroxyphenylpyruvate  (cytosol)

2. Chorismate hydroxymutase (rxn01258), EC 5.4.4.2, 5.4.99.6
   Chorismate ⇌ Isochorismate  (cytosol)

3. 2-succinyl-5-enolpyruvyl-6-hydroxy-3-cyclohexene-1-carboxylate (rxn11702), EC 2.2.1.9
   2-Oxoglutarate + H+ + Isochorismate → CO2 + 2-Succinyl-5-enolpyruvyl-6-hydroxy-3-cyclohexene-1-carboxylate  (cytosol)

4. 2-succinyl-6-hydroxy-2,4-cyclohexadiene-1-carboxylate synthase (rxn11703), EC 4.2.99.20
   2-Succinyl-5-enolpyruvyl-6-hydroxy-3-cyclohexene-1-carboxylate → Pyruvate + SHCHC  (cytosol)

5. O-succinylbenzoate-CoA synthase (rxn02832), EC 4.2.1.-, 4.2.1.113
   SHCHC → H2O + Succinylbenzoate  (cytosol)

6. O-Succinylbenzoate:CoA ligase (AMP-forming) (rxn02831), EC 6.2.1.26
   ATP + CoA + H+ + Succinylbenzoate → PPi + AMP + Succinylbenzoyl-CoA  (cytosol)

7. rxn05024, EC 4.1.3.36
   H+ + Succinylbenzoyl-CoA → H2O + 1,4-Dihydroxy-2-naphthoyl-CoA  (cytosol)

8. rxn05023, EC 3.1.2.-
   H2O + 1,4-Dihydroxy-2-naphthoyl-CoA → CoA + H+ + 1-4-Dihydroxy-2-naphthoate  (cytosol)

9. rxn04673, EC 2.5.1.-
   1-4-Dihydroxy-2-naphthoate + Phytyl diphosphate → CO2 + PPi + H+ + Demethylphylloquinone  (cytosol)

10. rxn04674, EC 2.1.1.-
   S-Adenosyl-L-methionine + Demethylphylloquinone → S-Adenosyl-homocysteine + H+ + Vitamin K1  (cytosol)

11. 3-demethylubiquinone-9 3-o-methyltransferase (rxn11946), EC 2.1.1.64
   S-Adenosyl-L-methionine + 2-Octaprenyl-3-methyl-5-hydroxy-6-methoxy-1,4-benzoquinone ⇌ S-Adenosyl-homocysteine + Ubiquinone-8  (cytosol)

12. S-adenosyl-L-methionine:3-polyprenylcatechol 1-O-methyltransferase (rxn14029), EC 2.1.1.-
   S-Adenosyl-L-methionine + 3-Polyprenylcatechol ⇌ S-Adenosyl-homocysteine + 2-Polyprenyl-6-methoxyphenol  (cytosol)

13. 2-octaprenyl-6-hydroxyphenol methylase (rxn03395), EC 2.1.1.64
   S-Adenosyl-L-methionine + 2-Octaprenyl-6-hydroxyphenol → S-Adenosyl-homocysteine + H+ + 2-Octaprenyl-6-methoxyphenol  (cytosol)

14. rxn03397, EC 2.1.1.-
   S-Adenosyl-L-methionine + 2-Octaprenyl-6-methoxy-1,4-benzoquinone → S-Adenosyl-homocysteine + H+ + 2-Octaprenyl-3-methyl-6-methoxy-1,4-benzoquinone  (cytosol)

15. S-adenosyl-L-methionine:gamma-tocopherol 5-O-methyltransferase (rxn05004), EC 2.1.1.95
   S-Adenosyl-L-methionine + gamma-Tocopherol → S-Adenosyl-homocysteine + H+ + Vitamin E  (cytosol)

16. s-adenosylmethione:2-demethylmenaquinol methyltransferase (rxn06831), EC 2.1.1.-
   S-Adenosyl-L-methionine + H+ + 2dmmq7 → S-Adenosyl-homocysteine + mql7  (cytosol)

17. rxn07335, EC 2.1.1.95
   S-Adenosyl-L-methionine + delta-Tocopherol → S-Adenosyl-homocysteine + H+ + beta-Tocopherol  (cytosol)